A KEGG organism pathway
Organism: Candidatus Micrarchaeum sp. A_DKE (Prokaryotes > Archaea > Microcaldota > Micrarchaeum)
Projected from a reference pathway through KEGG orthologs, so not all of it need apply to this organism.
Only part of this genome's gene assignments is listed here. (part 2 of 2)

## Further reactions
  N-Succinyl-LL-2,6-diaminoheptanedioate <=> LL-2,6-Diaminoheptanedioate. N-Succinyl-LL-2,6-diaminoheptanedioate + H2O <=> Succinate + LL-2,6-Diaminoheptanedioate (R02734, EC 3.5.1.18). Catalysed by succinyl-diaminopimelate desuccinylase: Micr_00219.
  Cob(II)yrinate a,c diamide <=> Adenosyl cobyrinate a,c diamide. 2 ATP + 2 Cob(II)yrinate a,c diamide + [Reduced NADPH---hemoprotein reductase] <=> 2 Triphosphate + 2 Adenosyl cobyrinate a,c diamide + [Oxidized NADPH---hemoprotein reductase] (R12184, EC 2.5.1.17). Catalysed by cob(I)alamin adenosyltransferase: Micr_00725.
  (3S)-3-Hydroxyadipyl-CoA <=> 3-Oxoadipyl-CoA. (3S)-3-Hydroxyadipyl-CoA + NAD+ <=> 3-Oxoadipyl-CoA + NADH + H+ (R06941, EC 1.1.1.157). Catalysed by 3-hydroxybutyryl-CoA dehydrogenase: Micr_00346.
  Coproporphyrin III <=> Fe-coproporphyrin III. Fe-coproporphyrin III + 2 H+ <=> Coproporphyrin III + Fe2+ (R11329, EC 4.99.1.9). Catalysed by protoporphyrin/coproporphyrin ferrochelatase: Micr_00557.
  L-Formylkynurenine <=> L-Kynurenine. L-Formylkynurenine + H2O <=> Formate + L-Kynurenine (R01959, EC 3.5.1.9). Catalysed by arylformamidase: Micr_00531.
  L-Leucine <=> 4-Methyl-2-oxopentanoate. L-Leucine + 2-Oxoglutarate <=> 4-Methyl-2-oxopentanoate + L-Glutamate (R01090, EC 2.6.1.42). Catalysed by branched-chain amino acid aminotransferase: Micr_00209.
  D-Mannose 1-phosphate <=> GDP-mannose. GTP + D-Mannose 1-phosphate <=> Diphosphate + GDP-mannose (R00885, EC 2.7.7.13). Catalysed by mannose-1-phosphate guanylyltransferase: aglF_2 (Micr_00539).
  Pyruvate <=> L-Alanine. L-Alanine + 2-Oxoglutarate <=> Pyruvate + L-Glutamate (R00258, EC 2.6.1.2). Catalysed by alanine-synthesizing transaminase: Micr_00963.
  Pantetheine 4'-phosphate <=> Dephospho-CoA. ATP + Pantetheine 4'-phosphate <=> Diphosphate + Dephospho-CoA (R03035, EC 2.7.7.3). Catalysed by pantetheine-phosphate adenylyltransferase: Micr_00107.
  D-Gluconic acid <=> 2-Dehydro-3-deoxy-D-gluconate. D-Gluconic acid <=> 2-Dehydro-3-deoxy-D-gluconate + H2O (R01538, EC 4.2.1.140). Catalysed by gluconate/galactonate dehydratase: Micr_00459.
  D-Galactonate <=> 2-Dehydro-3-deoxy-D-galactonate. D-Galactonate <=> 2-Dehydro-3-deoxy-D-galactonate + H2O (R03033, EC 4.2.1.140). Catalysed by gluconate/galactonate dehydratase: Micr_00459.
  Thiamin monophosphate <=> Thiamine. Thiamin monophosphate + H2O <=> Thiamine + Orthophosphate (R02135, EC 3.1.3.100). Catalysed by ribosome biogenesis GTPase / thiamine phosphate phosphatase: Micr_00766.
  L-Glutamine <=> Carbamoyl phosphate. 2 ATP + L-Glutamine + HCO3- + H2O <=> 2 ADP + Orthophosphate + L-Glutamate + Carbamoyl phosphate (R00575, EC 6.3.5.5). Catalysed by carbamoyl-phosphate synthase large subunit: pycA (Micr_00129); carbamoyl-phosphate synthase small subunit: trpG_3 (Micr_00130).
  (S)-Dihydroorotate <=> Orotate. (S)-Dihydroorotate + Quinone <=> Orotate + Hydroquinone (R01868, EC 1.3.5.2). Catalysed by dihydroorotate dehydrogenase: Micr_00343.
  dTMP <=> dTDP. ATP + dTMP <=> ADP + dTDP (R02094, EC 2.7.4.9). Catalysed by dTMP kinase: tmk_2 (Micr_00726).
  dTDP <=> dTTP. ATP + dTDP <=> ADP + dTTP (R02093, EC 2.7.4.6). Catalysed by nucleoside-diphosphate kinase: ndk_2.
  Carbamoyl phosphate <=> L-Citrulline. Carbamoyl phosphate + L-Ornithine <=> Orthophosphate + L-Citrulline (R01398, EC 2.1.3.3). Catalysed by ornithine carbamoyltransferase: arcB (Micr_00929).
  O-Phospho-L-homoserine <=> L-Threonine. O-Phospho-L-homoserine + H2O <=> L-Threonine + Orthophosphate (R01466, EC 4.2.3.1). Catalysed by threonine synthase: thrC_4 (Micr_00023).
  GDP <=> GTP. ATP + GDP <=> ADP + GTP (R00330, EC 2.7.4.6). Catalysed by nucleoside-diphosphate kinase: ndk_2.
  Sulfate <=> Adenylyl sulfate. ATP + Sulfate <=> Diphosphate + Adenylyl sulfate (R00529, EC 2.7.7.4). Catalysed by sulfate adenylyltransferase subunit 2: Micr_00135.
  Dihydrolipoylprotein <=> Lipoylprotein. Dihydrolipoylprotein + NAD+ <=> Lipoylprotein + NADH + H+ (R03815, EC 1.8.1.4). Catalysed by dihydrolipoyl dehydrogenase: lpdA_4.
  UDP-alpha-D-galactose <=> UDP-glucose. UDP-glucose <=> UDP-alpha-D-galactose (R00291, EC 5.1.3.2). Catalysed by UDP-glucose 4-epimerase: Micr_00509, Micr_00640.
  dTDP-4-oxo-6-deoxy-D-glucose <=> dTDP-4-dehydro-beta-L-rhamnose (R06514, EC 5.1.3.13). Catalysed by dTDP-4-dehydrorhamnose 3,5-epimerase: Micr_00041.
  Phenylpyruvate <=> L-Phenylalanine. L-Phenylalanine + 2-Oxoglutarate <=> Phenylpyruvate + L-Glutamate (R00694, EC 2.6.1.9). Catalysed by histidinol-phosphate aminotransferase: Micr_00537.
  4-Aminobutanoate <=> Succinate semialdehyde. 4-Aminobutanoate + 2-Oxoglutarate <=> Succinate semialdehyde + L-Glutamate (R01648, EC 2.6.1.19). Catalysed by 4-aminobutyrate aminotransferase: hemL_4 (Micr_00999).
  Fe-coproporphyrin III <=> Heme. Fe-coproporphyrin III + 2 S-Adenosyl-L-methionine <=> Heme + 2 CO2 + 2 5'-Deoxyadenosine + 2 L-Methionine (R12002, EC 1.3.98.6). Catalysed by AdoMet-dependent heme synthase: Micr_00105.
  Ubiquinone + NADH + H+ => Ubiquinol + NAD+. Ubiquinone + NADH + H+ + 4 H+ <=> Ubiquinol + NAD+ + 4 H+ (R11945, EC 7.1.1.2). Catalysed by NADH-quinone oxidoreductase subunit A: Micr_00048; NADH-quinone oxidoreductase subunit B: mbhJ_3 (Micr_00049); NADH-quinone oxidoreductase subunit C: nuoCD_3 (Micr_00050); NADH-quinone oxidoreductase subunit D: nuoCD_4 (Micr_00051); NADH-quinone oxidoreductase subunit H: fpoH_2 (Micr_00162); NADH-quinone oxidoreductase subunit I: Micr_00163; NADH-quinone oxidoreductase subunit J: Micr_00164; NADH-quinone oxidoreductase subunit K: Micr_00165; NADH-quinone oxidoreductase subunit L: Micr_00166; NADH-quinone oxidoreductase subunit N: Micr_00168.
  D-Ribose 5-phosphate <=> 5-Phospho-alpha-D-ribose 1-diphosphate. ATP + D-Ribose 5-phosphate <=> AMP + 5-Phospho-alpha-D-ribose 1-diphosphate (R01049, EC 2.7.6.1). Catalysed by ribose-phosphate pyrophosphokinase: prs_2 (Micr_00142).
  2-Oxoadipate <=> Glutaryl-CoA. 2-Oxoadipate + CoA + NAD+ <=> Glutaryl-CoA + CO2 + NADH + H+ (R01933, EC 1.2.1.-). Catalysed by dihydrolipoyl dehydrogenase: lpdA_4.
  Octanoic acid <=> [Lipoyl-carrier protein E2]-N6-octanoyl-L-lysine. ATP + Octanoic acid + Lipoyl-carrier protein E2 <=> [Lipoyl-carrier protein E2]-N6-octanoyl-L-lysine + AMP + Diphosphate (R12429, EC 6.3.1.20). Catalysed by lipoate---protein ligase: Micr_00728.
  Acetoacetyl-CoA <=> (S)-3-Hydroxybutanoyl-CoA. (S)-3-Hydroxybutanoyl-CoA + NADP+ <=> Acetoacetyl-CoA + NADPH + H+ (R01976, EC 1.1.1.157). Catalysed by 3-hydroxybutyryl-CoA dehydrogenase: Micr_00346.
  3-Oxopropanoate <=> beta-Alanine. beta-Alanine + 2-Oxoglutarate <=> 3-Oxopropanoate + L-Glutamate (R00908, EC 2.6.1.19). Catalysed by 4-aminobutyrate aminotransferase: hemL_4.
  2,5-Dichloro-4-oxohex-2-enedioate <=> 2,5-Dichloro-carboxymethylenebut-2-en-4-olide. 2,5-Dichloro-carboxymethylenebut-2-en-4-olide + H2O <=> 2,5-Dichloro-4-oxohex-2-enedioate (R06835, EC 3.1.1.45). Catalysed by carboxymethylenebutenolidase: Micr_00238.
  L-Glutamate <=> L-Glutamine. L-Glutamine + H2O <=> L-Glutamate + Ammonia (R00256, EC 6.3.5.5). Catalysed by carbamoyl-phosphate synthase large subunit: pycA; carbamoyl-phosphate synthase small subunit: trpG_3.
  L-Glutamate <=> (S)-1-Pyrroline-5-carboxylate. (S)-1-Pyrroline-5-carboxylate + NAD+ + 2 H2O <=> L-Glutamate + NADH + H+ (R00707, EC 1.2.1.88). Catalysed by 1-pyrroline-5-carboxylate dehydrogenase: Micr_00007.
  2-Oxoglutarate <=> L-Glutamate. L-Glutamate + NAD+ + H2O <=> 2-Oxoglutarate + Ammonia + NADH + H+ (R00243, EC 1.4.1.3). Catalysed by glutamate dehydrogenase (NAD(P)+): gdhA_2.
  L-erythro-4-Hydroxyglutamate <=> L-1-Pyrroline-3-hydroxy-5-carboxylate. L-1-Pyrroline-3-hydroxy-5-carboxylate + NAD+ + 2 H2O <=> L-erythro-4-Hydroxyglutamate + NADH + H+ (R04444, EC 1.2.1.88). Catalysed by 1-pyrroline-5-carboxylate dehydrogenase: Micr_00007.
  L-erythro-4-Hydroxyglutamate <=> L-1-Pyrroline-3-hydroxy-5-carboxylate. L-1-Pyrroline-3-hydroxy-5-carboxylate + NADP+ + 2 H2O <=> L-erythro-4-Hydroxyglutamate + NADPH + H+ (R04445, EC 1.2.1.88). Catalysed by 1-pyrroline-5-carboxylate dehydrogenase: Micr_00007.
  L-erythro-4-Hydroxyglutamate <=> L-4-Hydroxyglutamate semialdehyde. L-erythro-4-Hydroxyglutamate + NADH + H+ <=> L-4-Hydroxyglutamate semialdehyde + NAD+ + H2O (R05051, EC 1.2.1.88). Catalysed by 1-pyrroline-5-carboxylate dehydrogenase: Micr_00007.
  Glycolaldehyde <=> Glycolate. Glycolaldehyde + NAD+ + H2O <=> Glycolate + NADH + H+ (R01333, EC 1.2.1.21). Catalysed by lactaldehyde dehydrogenase / glycolaldehyde dehydrogenase: Micr_00457.
  Ammonia <=> Carbamoyl phosphate. ATP + Ammonia + HCO3- <=> ADP + Carbamoyl phosphate + H2O (R00150, EC 2.7.2.2). Catalysed by carbamate kinase: cpkA_2 (Micr_00604).
  L-Aspartate <=> D-Aspartate (R00491, EC 5.1.1.13). Catalysed by aspartate racemase: Micr_00106.
  Acetate <=> Acetyl-CoA. ATP + Acetate + CoA <=> ADP + Acetyl-CoA + Orthophosphate (R00229, EC 6.2.1.13). Catalysed by acetate---CoA ligase (ADP-forming) subunit alpha: Micr_00998; acetate---CoA ligase (ADP-forming) subunit beta: Micr_00997.
  Methylglyoxal <=> Pyruvate. Methylglyoxal + NAD+ + H2O <=> Pyruvate + NADH + H+ (R00203, EC 1.2.1.22). Catalysed by lactaldehyde dehydrogenase / glycolaldehyde dehydrogenase: Micr_00457.
  Acetyl phosphate <=> Acetate. Acetyl phosphate + H2O <=> Acetate + Orthophosphate (R00317, EC 3.6.1.7). Catalysed by acylphosphatase: acyP_2 (Micr_00157).
  2-Oxoglutarate <=> Succinyl-CoA. 2-Oxoglutarate + CoA + NAD+ <=> Succinyl-CoA + CO2 + NADH + H+ (R08549, EC 1.2.1.105). Catalysed by dihydrolipoyl dehydrogenase: lpdA_4.
  5'-Methylthioadenosine <=> 5'-S-Methyl-5'-thioinosine. 5'-Methylthioadenosine + H2O <=> 5'-S-Methyl-5'-thioinosine + Ammonia (R09660, EC 3.5.4.31). Catalysed by 5-methylthioadenosine/S-adenosylhomocysteine deaminase: Micr_00336.
  GTP <=> 3',5'-Cyclic GMP. GTP <=> 3',5'-Cyclic GMP + Diphosphate (R00434, EC 4.6.1.1). Catalysed by adenylate cyclase, class 2: Micr_00592, Micr_00837.
  AMP <=> Adenine. AMP + Diphosphate <=> Adenine + 5-Phospho-alpha-D-ribose 1-diphosphate (R00190, EC 2.4.2.7). Catalysed by adenine phosphoribosyltransferase: Micr_00732.
  ATP <=> 3',5'-Cyclic AMP. ATP <=> 3',5'-Cyclic AMP + Diphosphate (R00089, EC 4.6.1.1). Catalysed by adenylate cyclase, class 2: Micr_00592, Micr_00837.
  dADP <=> dAMP. ATP + dAMP <=> ADP + dADP (R01547, EC 2.7.4.3). Catalysed by adenylate kinase: adkA_2, Micr_00601; adenylate kinase: Micr_00684.
  Cob(I)yrinate a,c diamide <=> Adenosyl cobyrinate a,c diamide. Cob(I)yrinate a,c diamide + ATP <=> Adenosyl cobyrinate a,c diamide + Triphosphate (R05220, EC 2.5.1.17). Catalysed by cob(I)alamin adenosyltransferase: Micr_00725.
  1-(5'-Phosphoribosyl)-5-amino-4-imidazolecarboxamide <=> 5-Amino-4-imidazolecarboxyamide. 1-(5'-Phosphoribosyl)-5-amino-4-imidazolecarboxamide + Diphosphate <=> 5-Amino-4-imidazolecarboxyamide + 5-Phospho-alpha-D-ribose 1-diphosphate (R04378, EC 2.4.2.7). Catalysed by adenine phosphoribosyltransferase: Micr_00732.
  3-Methyl-2-oxobutanoic acid <=> L-Valine. L-Valine + Pyruvate <=> 3-Methyl-2-oxobutanoic acid + L-Alanine (R01215, EC 2.6.1.66). Catalysed by alanine-synthesizing transaminase: Micr_00963.
  CDP <=> CMP. ATP + CMP <=> ADP + CDP (R00512, EC 2.7.4.25). Catalysed by CMP/dCMP kinase: Micr_00056.
  dCTP <=> dUTP. dCTP + H2O <=> dUTP + Ammonia (R02325, EC 3.5.4.13). Catalysed by dCTP deaminase: dcd_1 (Micr_00349), dcd_2 (Micr_00658).
  dUDP <=> dUMP. ATP + dUMP <=> ADP + dUDP (R02098, EC 2.7.4.9). Catalysed by dTMP kinase: tmk_2.
  Uroporphyrinogen I <=> Coproporphyrinogen I. Uroporphyrinogen I <=> Coproporphyrinogen I + 4 CO2 (R04972, EC 4.1.1.37). Catalysed by uroporphyrinogen decarboxylase: mtbA.
  Thiamin diphosphate <=> Thiamin monophosphate. Thiamin diphosphate + H2O <=> Thiamin monophosphate + Orthophosphate (R00615, EC 3.6.1.-). Catalysed by ribosome biogenesis GTPase / thiamine phosphate phosphatase: Micr_00766.
  Thiamin diphosphate <=> Thiamin triphosphate. Thiamin diphosphate + ADP <=> Thiamin triphosphate + AMP (R11319, EC 2.7.4.3). Catalysed by adenylate kinase: adkA_2, Micr_00601.
  Links Ubiquinol and Ubiquinone. 2 Ubiquinol + Oxygen + 4 H+ <=> 2 Ubiquinone + 2 H2O + 4 H+ (R11325, EC 7.1.1.7). Catalysed by cytochrome bd ubiquinol oxidase subunit I: Micr_00706; cytochrome bd ubiquinol oxidase subunit II: Micr_00707.
  alpha,alpha-Trehalose <=> D-Glucose. alpha,alpha-Trehalose + H2O <=> 2 D-Glucose (R00010, EC 3.2.1.28). Catalysed by alpha,alpha-trehalase: Micr_00533.
  Formylanthranilate <=> Anthranilate. Formylanthranilate + H2O <=> Formate + Anthranilate (R00988, EC 3.5.1.9). Catalysed by arylformamidase: Micr_00531.
  NAD+ <=> NADP+. ATP + NAD+ <=> ADP + NADP+ (R00104, EC 2.7.1.23). Catalysed by NAD+ kinase: Micr_00022.
  dCDP <=> dCMP. ATP + dCMP <=> ADP + dCDP (R01665, EC 2.7.4.25). Catalysed by CMP/dCMP kinase: Micr_00056.
  L-Citrulline <=> L-Arginine. L-Arginine + H2O <=> L-Citrulline + Ammonia (R00552, EC 3.5.3.6). Catalysed by arginine deiminase: Micr_00605.
  Thymidine <=> dTMP. ATP + Thymidine <=> ADP + dTMP (R01567, EC 2.7.1.21). Catalysed by thymidine kinase: Micr_00091.
  S-Adenosyl-L-homocysteine <=> S-Inosyl-L-homocysteine. S-Adenosyl-L-homocysteine + H2O <=> S-Inosyl-L-homocysteine + Ammonia (R00193, EC 3.5.4.28). Catalysed by 5-methylthioadenosine/S-adenosylhomocysteine deaminase: Micr_00336.
  Propanoate <=> Propanoyl-CoA. ATP + Propanoate + CoA <=> ADP + Orthophosphate + Propanoyl-CoA (R00920, EC 6.2.1.13). Catalysed by acetate---CoA ligase (ADP-forming) subunit alpha: Micr_00998; acetate---CoA ligase (ADP-forming) subunit beta: Micr_00997.
  5-Hydroxy-N-formylkynurenine <=> 5-Hydroxykynurenine. 5-Hydroxy-N-formylkynurenine + H2O <=> 5-Hydroxykynurenine + Formate (R04911, EC 3.5.1.9). Catalysed by arylformamidase: Micr_00531.
  L-Glutamate 5-semialdehyde <=> L-Glutamate. L-Glutamate 5-semialdehyde + NAD+ + H2O <=> L-Glutamate + NADH + H+ (R00245, EC 1.2.1.88). Catalysed by 1-pyrroline-5-carboxylate dehydrogenase: Micr_00007.
  3'-Phosphoadenylyl sulfate <=> Adenylyl sulfate. 3'-Phosphoadenylyl sulfate + H2O <=> Adenylyl sulfate + Orthophosphate (R00508, EC 3.1.3.7). Catalysed by bifunctional oligoribonuclease and PAP phosphatase NrnA: Micr_00053.
  CDP-diacylglycerol + Phosphatidylglycerol <=> Cardiolipin. Phosphatidylglycerol + CDP-diacylglycerol <=> Cardiolipin + CMP (R02030, EC 2.7.8.41). Catalysed by cardiolipin synthase (CMP-forming): Micr_00132.
  ITP <=> IDP. ITP + H2O <=> IDP + Orthophosphate (R00719, EC 3.6.1.73). Catalysed by inosine/xanthosine triphosphatase: Micr_00553.
  ITP <=> IDP. ATP + IDP <=> ADP + ITP (R00722, EC 2.7.4.6). Catalysed by nucleoside-diphosphate kinase: ndk_2.
  Dolichyl phosphate D-mannose <=> GDP-mannose + Dolichyl phosphate. GDP-mannose + Dolichyl phosphate <=> GDP + Dolichyl phosphate D-mannose (R01009, EC 2.4.1.83). Catalysed by dolichol-phosphate mannosyltransferase: Micr_01031.
  ADP-ribose <=> D-Ribose 5-phosphate. ADP-ribose + H2O <=> AMP + D-Ribose 5-phosphate (R01054, EC 3.6.1.13, 3.6.1.-). Catalysed by ADP-ribose diphosphatase: Micr_00028.
  Cob(I)alamin <=> Cobamide coenzyme. ATP + Cob(I)alamin <=> Triphosphate + Cobamide coenzyme (R01492, EC 2.5.1.17). Catalysed by cob(I)alamin adenosyltransferase: Micr_00725.
  (S)-Lactaldehyde <=> (S)-Lactate. (S)-Lactaldehyde + NAD+ + H2O <=> (S)-Lactate + NADH + H+ (R01446, EC 1.2.1.22). Catalysed by lactaldehyde dehydrogenase / glycolaldehyde dehydrogenase: Micr_00457.
  Deoxyuridine <=> dUMP. ATP + Deoxyuridine <=> ADP + dUMP (R02099, EC 2.7.1.21). Catalysed by thymidine kinase: Micr_00091.
  Carbamate <=> Carbamoyl phosphate. ATP + Carbamate <=> ADP + Carbamoyl phosphate (R01395, EC 2.7.2.2, 6.3.5.5). Catalysed by carbamate kinase: cpkA_2; carbamoyl-phosphate synthase large subunit: pycA; carbamoyl-phosphate synthase small subunit: trpG_3.
  L-Selenocysteine <=> L-Alanine + Hydrogen selenide. L-Selenocysteine + Reduced acceptor <=> Hydrogen selenide + L-Alanine + Acceptor (R03599, EC 4.4.1.16). Catalysed by cysteine desulfurase / selenocysteine lyase: iscS2_2 (Micr_00012).
  Glutaminyl-tRNA <=> L-Glutamyl-tRNA(Gln). Glutaminyl-tRNA + L-Glutamate + Orthophosphate + ADP <=> L-Glutamyl-tRNA(Gln) + L-Glutamine + ATP + H2O (R03905, EC 6.3.5.7). Catalysed by glutamyl-tRNA(Gln) amidotransferase subunit E: gatE_2 (Micr_00795); glutamyl-tRNA(Gln) amidotransferase subunit D: gatD_2 (Micr_00796).
  L-Selenomethionine <=> Selenomethionyl-tRNA(Met). ATP + L-Selenomethionine + tRNA(Met) <=> AMP + Diphosphate + Selenomethionyl-tRNA(Met) (R04773, EC 6.1.1.10). Catalysed by methionyl-tRNA synthetase: metG_4 (Micr_00925).
  cis-2-Chloro-4-carboxymethylenebut-2-en-1,4-olide <=> 2-Chloromaleylacetate. cis-2-Chloro-4-carboxymethylenebut-2-en-1,4-olide + H2O <=> 2-Chloromaleylacetate (R05511, EC 3.1.1.45). Catalysed by carboxymethylenebutenolidase: Micr_00238.
  (R)-Lipoate <=> Lipoyl-AMP. ATP + (R)-Lipoate <=> Diphosphate + Lipoyl-AMP (R07770, EC 6.3.1.20). Catalysed by lipoate---protein ligase: Micr_00728.
  4-Fluoromuconolactone <=> 2-Maleylacetate. 4-Fluoromuconolactone + H2O <=> 2-Maleylacetate + Hydrofluoric acid (R08121, EC 3.1.1.45). Catalysed by carboxymethylenebutenolidase: Micr_00238.
  (S)-2-Aminobutanoate <=> 2-Oxobutanoate. (S)-2-Aminobutanoate + 2-Oxoglutarate <=> 2-Oxobutanoate + L-Glutamate (R10991, EC 2.6.1.42). Catalysed by branched-chain amino acid aminotransferase: Micr_00209.
  (R)-Lipoate <=> Enzyme N6-(lipoyl)lysine. ATP + (R)-Lipoate + [Lipoyl-carrier protein]-L-lysine <=> Protein N6-(lipoyl)lysine + AMP + Diphosphate (R11143, EC 6.3.1.20). Catalysed by lipoate---protein ligase: Micr_00728.
  (R)-Lipoate <=> Lipoylprotein. ATP + (R)-Lipoate + Glycine cleavage system H <=> Lipoylprotein + AMP + Diphosphate (R12433, EC 6.3.1.20). Catalysed by lipoate---protein ligase: Micr_00728.
  Dihydrolipoate <=> Dihydrolipoyl-AMP. ATP + Dihydrolipoate <=> Dihydrolipoyl-AMP + Diphosphate (R12434). Catalysed by lipoate---protein ligase: Micr_00728.

## Other genes on the map
  copB_4 (Micr_00385): putative copper-exporting P-type ATPase B [K01535; EC 7.1.2.1]
  atpA_2 (Micr_00406): V-type ATP synthase alpha chain [K02117; EC 7.1.2.2, 7.2.2.1]
  atpB_2 (Micr_00407): V/A-type H+/Na+-transporting ATPase subunit B [K02118]
  atpD_2 (Micr_00408): V/A-type H+/Na+-transporting ATPase subunit D [K02120]
  atpE (Micr_00403): V/A-type H+/Na+-transporting ATPase subunit E [K02121]
  gdh (Micr_00532): Glucose 1-dehydrogenase [K22969; EC 1.1.1.47]

Name of this pathway: Metabolic pathways - Candidatus Micrarchaeum sp. A_DKE
KEGG pathway miy01100

## Modules complete in this genome
  C10-C20 isoprenoid biosynthesis, bacteria (M00364)
  C10-C20 isoprenoid biosynthesis, archaea (M00365)
  Pyrimidine ribonucleotide biosynthesis, UMP => UDP/UTP,CDP/CTP (M00052)
  Citrate cycle, first carbon oxidation, oxaloacetate => 2-oxoglutarate (M00010)
  PRPP biosynthesis, ribose-5P => PRPP (M00005)
  V/A-type ATPase, prokaryotes (M00159)
  Pyruvate oxidation, pyruvate => acetyl-CoA (M00307)
  Proline degradation, proline => glutamate (M00970)

## Related pathways
  Glycolysis / Gluconeogenesis; Citrate cycle (TCA cycle); Pentose phosphate pathway; Galactose metabolism; Fatty acid degradation; Oxidative phosphorylation; Arginine biosynthesis; Purine metabolism; Pyrimidine metabolism; Alanine, aspartate and glutamate metabolism; Glycine, serine and threonine metabolism; Cysteine and methionine metabolism; Valine, leucine and isoleucine degradation; Valine, leucine and isoleucine biosynthesis; Lysine degradation; Arginine and proline metabolism; Phenylalanine metabolism; Chlorocyclohexane and chlorobenzene degradation; Benzoate degradation; Fluorobenzoate degradation; Tryptophan metabolism; Phenylalanine, tyrosine and tryptophan biosynthesis; Novobiocin biosynthesis; Selenocompound metabolism; D-Amino acid metabolism; Amino sugar and nucleotide sugar metabolism; Teichoic acid biosynthesis; Glycerophospholipid metabolism; Pyruvate metabolism; Toluene degradation; Glyoxylate and dicarboxylate metabolism; Propanoate metabolism; Butanoate metabolism; Methane metabolism; Other carbon fixation pathways; Thiamine metabolism; Riboflavin metabolism; Pantothenate and CoA biosynthesis; Lipoic acid metabolism; Porphyrin metabolism; Terpenoid backbone biosynthesis; Nitrogen metabolism; Sulfur metabolism
